Nucleotide excision repair - Salmonella enterica subsp. enterica serovar Dublin
KEGG pathway sed03420
Organism: Salmonella enterica subsp. enterica serovar Dublin (Prokaryotes > Bacteria > Enterobacteria > Salmonella)
The steps and any description are KEGG's general ones. This genome's genes are matched to them by orthology.
Class: Genetic Information Processing > Replication and repair

[Genes]
- ligA (SeD_A2792): DNA ligase, NAD-dependent [K01972; EC 6.5.1.2]
- ligA (SeD_A4126): NAD-dependent DNA ligase adenylation domain protein [K01972; EC 6.5.1.2]
- SeD_A4388: DNA polymerase I [K02335; EC 2.7.7.7]
- uvrD (SeD_A4338): DNA helicase II [K03657; EC 5.6.2.4]
- uvrA (SeD_A4649): excinuclease ABC subunit A [K03701]
- uvrB (SeD_A0893): excinuclease ABC subunit B [K03702]
- uvrC (SeD_A1297): excinuclease ABC subunit C [K03703]
- mfd (SeD_A2153): transcription-repair coupling factor [K03723; EC 5.6.2.4]
